Heme synthesis in Lactobacillus ruminis SPM0211
Subsystem of AGORA2 Lactobacillus ruminis SPM0211, a genome-scale metabolic model of Lactobacillus ruminis SPM0211, version 2.01. It holds 6 reactions.
Reactions are grouped by the subsystem they have in other AGORA2 strains.

- Fe2+ + Protoporphyrin -> 2 H+ + Protoheme in the cytoplasm. Ferrochelatase, Cytosol, no gene assigned.
- L-Glutamate 1-semialdehyde <-> 5-Amino-4-oxopentanoate in the cytoplasm. glutamate-1-semialdehyde aminotransferase (EC 5.4.3.8), no gene assigned.
- 2 5-Amino-4-oxopentanoate -> 2 H2O + H+ + Porphobilinogen in the cytoplasm. Porphobilinogen Synthase (EC 4.2.1.24), no gene assigned.
- H2O + 4 Porphobilinogen -> Hydroxymethylbilane + 4 Ammonium in the cytoplasm. Hydroxymethylbilane Synthase (EC 2.5.1.61, 4.3.1.8), no gene assigned.
- Hydroxymethylbilane -> H2O + Uroporphyrinogen III in the cytoplasm. Uroporphyrinogen-Iii Synthase (EC 4.2.1.75), no gene assigned.
- 4 H+ + Uroporphyrinogen III -> 4 CO2 + Coproporphyrinogen III in the cytoplasm. Uroporphyrinogen Decarboxylase (Uroporphyrinogen Iii) (EC 4.1.1.37), no gene assigned.